One subsystem of 1206730.4 (emmamglass/ProbioticsAndWomensHealth), a genome-scale metabolic model of Nocardia higoensis NBRC 100133: 8 reactions and 57 genes.
The model file names no subsystems; reactions are grouped by the subsystem or pathway that their identifiers have in BiGG, VMH, KEGG or MetaCyc, so a group may be only a fragment of its pathway.
Gene identifiers with a prefix, such as gor:KTR9_2839, appear to be sequence matches in KEGG and can belong to other species.

- D-Glyceraldehyde + H2O + NAD => Glycerate + NADH + 2 H+ in the cytosol. D-Glyceraldehyde:Nad+ Oxidoreductase (EC 1.2.1.3), encoded by gor:KTR9_2839 or satk:SA2016_3865 or nfa:NFA_46630 or tfu:Tfu_0744 or nsl:BOX37_18225 or nfa:NFA_9820 or mter:4434518_02943 or actw:F7P10_38390 or nfr:ERS450000_04384 or sqz:FQU76_02815 or rav:AAT18_05545 or sld:T261_0279 or gta:BCM27_18990 or mpa:MAP_0755 or gom:D7316_03234.
- Triglyceride + CoA <=> 1,2-Diacyl-sn-glycerol + Acyl-CoA in the cytosol. Acyl-Coa:1,2-Diacyl-Sn-Glycerol O-Acyltransferase (EC 2.3.1.20), encoded by nbr:O3I_018115 or nfa:NFA_38260 or req:REQ_11260 or nfa:NFA_7210 or gpo:GPOL_c04130 or rhb:NY08_4258 or nod:FOH10_02745 or nno:NONO_c29280 or nfa:NFA_1820 or nfa:NFA_46000 or aoi:AORI_5492 or nfa:NFA_1810 or nfa:NFA_15730 or nod:FOH10_24020 or gor:KTR9_0207 or nfa:NFA_32420 or nno:NONO_c48840 or nfa:NFA_1830 or asd:AS9A_2689 or nod:FOH10_05730 or euz:DVS28_a1954.
- H2O + 1,2-Diacyl-sn-glycerol <=> Carboxylic acid + H+ + Glyceride in the cytosol. Diacylglycerol Acylhydrolase (EC 3.1.1.3, 3.1.1.79), encoded by mab:MAB_4351 or rha:RHA1_ro04722 or cgx:SB89_07650 or nfr:ERS450000_00445 or rha:RHA1_ro06372.
- Glyceride + H2O <=> Glycerol + Carboxylic acid + H+ in the cytosol. Monoacylglycerol Acylhydrolase (EC 3.1.1.23, 3.1.1.79), encoded by hoh:Hoch_1698 or nno:NONO_c30770 or dpt:Deipr_1395 or nfr:ERS450000_02488 or gob:Gobs_2367.
- ATP + Glycerol <=> ADP + H+ + Glycerol-3-phosphate in the cytosol. ATP:glycerol 3-phosphotransferase (EC 2.7.1.30), encoded by nfr:ERS450000_03146.
- Glycerol-3-phosphate + H2O => Glycerol + Phosphate in the cytosol. Sn-Glycerol-3-Phosphate Phosphohydrolase (EC 3.1.3.21), encoded by gom:D7316_01316 or dca:Desca_2710 or vpn:A21D_00453 or nfr:ERS450000_02116 or jte:ASJ30_01335.
- ATP + 1,2-Diacyl-sn-glycerol <=> ADP + H+ + 1,2-diacyl-sn-glycerol 3-phosphate in the cytosol. ATP:1,2-diacylglycerol 3-phosphotransferase (EC 2.7.1.107), encoded by plab:C6361_00605 or tez:BKM78_06500 or nah:F5544_14105 or nfr:ERS450000_02761 or magx:XM1_1102.
- H2O + Triglyceride <=> 1,2-Diacyl-sn-glycerol + H+ + Fatty acid in the cytosol. Triacylglycerol acylhydrolase (EC 3.1.1.3), encoded by mab:MAB_4351 or rha:RHA1_ro04722 or cgx:SB89_07650 or nfr:ERS450000_00445 or rha:RHA1_ro06372.

Subsystem: Glycerolipid metabolism